Other glycan degradation - Pseudoalteromonas sp. MM1
KEGG pathway psmm00511
Organism: Pseudoalteromonas sp. MM1 (Prokaryotes > Bacteria > other Gammaproteobacteria > Pseudoalteromonas)
Genes are placed on KEGG's reference pathway by orthology. The organism may not use every step.
Class: Metabolism > Glycan biosynthesis and metabolism

Genes
* lacZ (PspMM1_25860): beta-galactosidase [K01190; EC 3.2.1.23]
